Thiamine metabolism in Lactiplantibacillus plantarum 2025
Subsystem of Lactobacillus plantarum 2025 (Tjmoutinho/Lactobacillus), a genome-scale metabolic model of Lactiplantibacillus plantarum 2025. It holds 8 reactions and 9 genes.
The model file names no subsystems; reactions are grouped by the subsystem or pathway that their identifiers have in BiGG, VMH, KEGG or MetaCyc, so a group may be only a fragment of its pathway.

1. ATP:thiamine diphosphotransferase, EC 2.7.6.2
   ATP + Thiamin <=> AMP + TPP + H+  (cytosol)
   Genes: 1385856_._3_._peg_._1801

2. ATP:thiamin-phosphate phosphotransferase, EC 2.7.4.16
   ATP + H+ + Thiamine phosphate <=> ADP + TPP  (cytosol)
   Genes: 1385856_._3_._peg_._2651

3. Thiamin hydrolase, EC 3.5.99.2
   H2O + Thiamin => H+ + Toxopyrimidine + 4-Methyl-5--2-hydroxyethyl-thiazole  (cytosol)
   Genes: 1385856_._3_._peg_._2186

4. ATP:4-amino-5-hydroxymethyl-2-methylpyrimidine 5-phosphotransferase, EC 2.7.1.49
   ATP + Toxopyrimidine <=> ADP + H+ + 4-Amino-5-phosphomethyl-2-methylpyrimidine  (cytosol)
   Genes: 1385856_._3_._peg_._499

5. ATP:4-amino-2-methyl-5-phosphomethylpyrimidine phosphotransferase, EC 2.7.4.7
   ATP + H+ + 4-Amino-5-phosphomethyl-2-methylpyrimidine <=> ADP + 4-Amino-2-methyl-5-diphosphomethylpyrimidine  (cytosol)
   Genes: 1385856_._3_._peg_._499

6. 2-methyl-4-amino-5-hydroxymethylpyrimidine-diphosphate:4-methyl-5-(2-phosphoethyl)-thiazole 2-methyl-4-aminopyridine-5-methenyltransferase, EC 2.5.1.3
   4-Methyl-5--2-phosphoethyl-thiazole + 4-Amino-2-methyl-5-diphosphomethylpyrimidine <=> PPi + Thiamine phosphate  (cytosol)
   Genes: 1385856_._3_._peg_._500

7. ATP:4-methyl-5-(2-hydroxyethyl)-thiazole 2-phosphotransferase, EC 2.7.1.50
   ATP + 4-Methyl-5--2-hydroxyethyl-thiazole <=> ADP + H+ + 4-Methyl-5--2-phosphoethyl-thiazole  (cytosol)
   Genes: 1385856_._3_._peg_._498

8. 1-Deoxy-D-xylulose-5-phosphate pyruvate-lyase (carboxylating), EC 2.2.1.7
   Pyruvate + H+ + Glyceraldehyde3-phosphate => CO2 + 1-deoxy-D-xylulose5-phosphate  (cytosol)
   Genes: 1385856_._3_._peg_._3186 or 1385856_._3_._peg_._3187 or 1385856_._3_._peg_._3188